One subsystem of 1380767.3 (emmamglass/Bacterial_Pathogens_GENRE_Database), a genome-scale metabolic model of Campylobacter jejuni subsp. jejuni 00-2426: 26 reactions and 21 genes.
The model file names no subsystems; reactions are grouped by the subsystem or pathway that their identifiers have in BiGG, VMH, KEGG or MetaCyc, so a group may be only a fragment of its pathway.
The model names genes by KEGG entries, such as cji:CJSA_1098. These are probably homologs, not this organism's own genes.

1. carboxyspermidine carboxy-lyase (spermidine-forming), EC 4.1.1.-, 4.1.1.96
   (2S)-2-amino-5-[(3-aminopropyl)amino]pentanoate + H+ -> Spermidine + CO2  (cytosol)
   Genes: cje:Cj1515c

2. Spermidine:(acceptor) oxidoreductase, EC 1.5.99.6
   H2O + Spermidine + A <-> 4-Aminobutanal + 1,3-Propanediamine + AH2  (cytosol)
   Genes: cji:CJSA_1098

3. L-proline:(acceptor) oxidoreductase, EC 1.5.99.8
   L-Proline + A <-> 1-Pyrroline-5-carboxylate + AH2  (cytosol)
   Genes: cjn:ICDCCJ07001_1429

4. 1-pyrroline-5-carboxylate reductase, EC 1.5.1.2
   NADP + L-Proline <-> NADPH + 2 H+ + 1-Pyrroline-5-carboxylate  (cytosol)
   Genes: cje:Cj1076

5. 1-pyrroline-5-carboxylate reductase, EC 1.5.1.2
   NAD + L-Proline <-> NADH + 2 H+ + 1-Pyrroline-5-carboxylate  (cytosol)
   Genes: cje:Cj1076

6. Spermidine Dehydrogenase, EC 1.5.3.14, 1.5.99.6
   H2O + O2 + Spermidine -> H2O2 + 4-Aminobutanal + 1,3-Propanediamine  (cytosol)
   Genes: cji:CJSA_1098

7. carboxynorspermidine carboxy-lyase (norspermidine-forming), EC 4.1.1.-, 4.1.1.96
   (2S)-2-amino-4-[(3-aminopropyl)amino]butanoate + H+ -> Bis(3-aminopropyl)amine + CO2  (cytosol)
   Genes: cje:Cj1515c

8. Urea-1-carboxylate amidohydrolase, EC 3.5.1.54
   Allophanate + H2O + 3 H+ -> 2 CO2 + 2 NH3  (cytosol)
   Genes: acb:A1S_1269 or rru:Rru_A1505

9. Carbamoyl-phosphate:L-ornithine carbamoyltransferase, EC 2.1.3.3
   Ornithine + Carbamoylphosphate -> Citrulline + Phosphate + H+  (cytosol)
   Genes: cje:Cj0994c

10. 4-Guanidinobutanamide amidohydrolase, EC 3.5.1.4
   4-Guanidinobutanamide + H2O -> 4-Guanidinobutanoate + NH3  (cytosol)
   Genes: vei:Veis_0353 or lagg:B0E33_10030

11. ARGDC, EC 4.1.1.19
   L-Arginine + H+ <-> Agmatine + CO2  (cytosol)
   Genes: cje:Cj0764c

12. AGMATINE-DEIMINASE-RXN, EC 3.5.3.12
   H2O + Agmatine -> NH3 + N-Carbamoylputrescine  (cytosol)
   Genes: cje:Cj0949c

13. N-Carbamoylputrescine amidohydrolase, EC 3.5.1.53
   N-Carbamoylputrescine + H2O + 2 H+ -> Putrescine + CO2 + NH3  (cytosol)
   Genes: cje:Cj0947c

14. Acetyl-Coa:Putrescine N-Acetyltransferase, EC 2.3.1.57
   Acetyl-CoA + Putrescine -> N-Acetylputrescine + CoA + H+  (cytosol)
   Genes: fnu:FN1057

15. 2-N-acetyl-L-ornithine:2-oxoglutarate 5-aminotransferase, EC 2.6.1.11
   N-Acetylornithine + 2-Oxoglutarate <-> 2-Acetamido-5-oxopentanoate + L-Glutamate  (cytosol)
   Genes: cjej:N564_00212

16. L-Glutamate 5-semialdehyde:NAD+ oxidoreductase, EC 1.2.1.88, 1.5.1.12
   H2O + NAD + L-Glutamate5-semialdehyde <-> NADH + L-Glutamate + 2 H+  (cytosol)
   Genes: cjn:ICDCCJ07001_1429

17. Amino-Acid N-Acetyltransferase, EC 2.3.1.1
   Acetyl-CoA + L-Glutamate -> CoA + H+ + N-Acetyl-L-glutamate  (cytosol)
   Genes: cje:Cj0225

18. ACETYLGLUTKIN-RXN, EC 2.7.2.8
   N-Acetyl-L-glutamate + ATP <-> n-acetylglutamyl-phosphate + ADP  (cytosol)
   Genes: cji:CJSA_0203

19. N-Acetyl-G-Glutamyl-Phosphate Reductase, Irreversible, Mitochondrial, EC 1.2.1.38
   NADPH + H+ + n-acetylglutamyl-phosphate <-> NADP + Phosphate + 2-Acetamido-5-oxopentanoate  (cytosol)
   Genes: cje:Cj0224

20. L-erythro-4-Hydroxyglutamate:2-oxoglutarate aminotransferase, EC 2.6.1.1, 2.6.1.23
   2-Oxoglutarate + (2S,4R)-2-amino-4-hydroxypentanedioate <-> (2R)-2-hydroxy-4-oxopentanedioate + L-Glutamate  (cytosol)
   Genes: cje:Cj0762c

21. ATP-L-glutamate 5-phosphotransferase, EC 2.7.2.11
   ATP + L-Glutamate <-> ADP + L-Glutamyl 5-phosphate  (cytosol)
   Genes: cje:Cj0097

22. Glutamate-5-Semialdehyde Dehydrogenase, Glyoxysome, EC 1.2.1.41
   L-Glutamyl 5-phosphate + NADPH + H+ -> L-Glutamate5-semialdehyde + NADP + Phosphate  (cytosol)
   Genes: cje:Cj0558c

23. L-erythro-4-Hydroxyglutamate:NAD+ oxidoreductase, EC 1.5.1.12, 1.5.99.8
   4-Hydroxy-L-glutamate + NADH + 2 H+ <-> L-4-Hydroxyglutamatesemialdehyde + H2O + NAD  (cytosol)
   Genes: cjn:ICDCCJ07001_1429

24. Proline Racemase, EC 5.1.1.4
   L-Proline -> D-Proline  (cytosol)
   Genes: hdi:HDIA_0807

25. HPROa, EC 1.5.1.2
   trans-4-Hydroxy-L-proline + NAD <-> NADH + 2 H+ + 3-Hydroxy-L-1-pyrroline-5-carboxylate  (cytosol)
   Genes: cje:Cj1076

26. L-hydroxyproline dehydrogenase (NADP), EC 1.5.1.2
   NADP + trans-4-Hydroxy-L-proline <-> NADPH + 2 H+ + 3-Hydroxy-L-1-pyrroline-5-carboxylate  (cytosol)
   Genes: cje:Cj1076

Subsystem: Arginine and proline metabolism